One subsystem of AGORA2 Escherichia coli 3431, a genome-scale metabolic model of Escherichia coli 3431, version 2.01: 17 reactions and 24 genes.

reaction | equation | compartment | EC | gene rule | PMID
5aizc decarboxylase | 5-amino-1-(5-phospho-D-ribosyl)imidazole-4-carboxylate + H+ → 5-amino-1-(5-phospho-D-ribosyl)imidazole + CO2 | cytosol | 4.1.1.21 | (EC3431_RS09575 and EC3431_RS09570) or EC3431_RS09570 or EC3431_RS09575 | -
5-Hydroxyisourate amidohydrolase | 5-Hydroxyisourate + H2O ⇌ 5-Hydroxy-2-oxo-4-ureido-2,5-dihydro-1H-imidazole-5-carboxylate + H+ | cytosol | - | EC3431_RS16070 or WP_000126534.1 | -
Adenosine Deaminase | Adenosine + H2O + H+ → Inosine + Ammonium | cytosol | 3.5.4.4 | WP_000567498.1 or EC3431_RS19320 | -
Purine-Nucleoside Phosphorylase (Inosine) | Inosine + phosphate ⇌ Hypoxanthine + alpha-D-Ribose 1-phosphate | cytosol | 2.4.2.1, 2.4.2.15 | EC3431_RS06975 or EC3431_RS04265 or (WP_000084573.1 or WP_000224879.1) | -
Purine-Nucleoside Phosphorylase (Deoxyinosine) | Deoxyinosine + phosphate ⇌ 2-Deoxy-D-ribose 1-phosphate + Hypoxanthine | cytosol | 2.4.2.1, 2.4.2.4 | EC3431_RS06975 or EC3431_RS04265 or (WP_000084573.1 or WP_000224879.1) | -
Purine-Nucleoside Phosphorylase (Deoxyadenosine) | 2-deoxyadenosine + phosphate ⇌ 2-Deoxy-D-ribose 1-phosphate + Adenine | cytosol | 2.4.2.1 | EC3431_RS06975 or EC3431_RS04265 or (WP_000224879.1 or WP_000084573.1) | -
Purine-Nucleoside Phosphorylase (Deoxyguanosine) | Deoxyguanosine + phosphate ⇌ 2-Deoxy-D-ribose 1-phosphate + Guanine | cytosol | 2.4.2.1, 2.4.2.4 | EC3431_RS06975 or EC3431_RS04265 or (WP_000224879.1 or WP_000084573.1) | -
Guanine Deaminase | Guanine + H2O + H+ → Ammonium + Xanthine | cytosol | 3.5.4.3 | (WP_001336279.1 or EC3431_RS01405) or (WP_000567498.1 or EC3431_RS19320) | -
Xanthine phosphoribosyltransferase, reversible | Diphosphate + Xanthosine 5-phosphate ⇌ 5-Phospho-alpha-D-ribose 1-diphosphate + Xanthine | cytosol | 2.4.2.22, 2.4.2.8 | EC3431_RS07650 or EC3431_RS08450 or WP_001291990.1 | -
Xanthine:NAD+ Oxidoreductase | H2O + NAD+ + Xanthine → H+ + NADH + Urate | cytosol | 1.17.1.4 | EC3431_RS08495 or (EC3431_RS01325 and EC3431_RS01335 and EC3431_RS01330) | -
Purine-Nucleoside Phosphorylase (Guanosine) | Guanosine + phosphate ⇌ Guanine + alpha-D-Ribose 1-phosphate | cytosol | 2.4.2.1, 2.4.2.15 | EC3431_RS06975 or EC3431_RS04265 or (WP_000084573.1 or WP_000224879.1) | -
Purine nucleoside:orthophosphate ribosyltransferase | Nebularine + phosphate ⇌ Purine + alpha-D-Ribose 1-phosphate | cytosol | - | WP_000084573.1 or WP_000224879.1 | -
adenosine hydrolase | Adenosine + H2O → Adenine + D-ribose | cytosol | 3.2.2.8 | EC3431_RS05455 or EC3431_RS07205 | -
allantoinase | Allantoin + H2O → allantoate + H+ | cytosol | 3.5.2.5 | EC3431_RS09520 | -
5-Nucleotidase (IMP) | H2O + IMP → Inosine + phosphate | cytosol | 3.1.3.5, 3.1.3.99 | EC3431_RS09380 | -
ureidoglycolate dehydrogenase | NAD+ + (-)-Ureidoglycolate → H+ + NADH + Oxalureate | cytosol | 1.1.1.154 | EC3431_RS09545 or EC3431_RS09545 | -
(S)-urdglyc[c]:nad[c]P+ oxidoreductase | NADP+ + (-)-Ureidoglycolate ⇌ H+ + NADPH + Oxalureate | cytosol | 1.1.1.154 | EC3431_RS09545 or EC3431_RS09545 | -

Subsystem: Purine catabolism